Vibrio vulnificus YJ016 SEED model (ModelSEED/ProjectNotebooks): Inositol catabolism
Organism: Vibrio vulnificus YJ016
3 reactions and 2 genes.

reaction | equation | compartment | EC | gene rule | PMID
rxn00883: 1D-myo-Inositol 3-phosphate phosphahydrolase | H2O + Inositol 3-phosphate -> Phosphate + H+ + L-Inositol | cytosol | 3.1.3.25 | peg.5520 | -
rxn00501: 3-Oxopropanoate:NAD+ oxidoreductase (decarboxylating, | NAD + CoA + 3-Oxopropanoate <-> NADH + CO2 + Acetyl-CoA | cytosol | 1.2.1.18 | peg.5227 | -
rxn00882: myo-Inositol 4-phosphate phosphahydrolase | H2O + Inositol 4-phosphate -> Phosphate + H+ + L-Inositol | cytosol | 3.1.3.25 | peg.5520 | -

Genes: peg.5520, peg.5227